Path2Models BMID000000140412: alpha-Linolenic acid metabolism
Organism: Escherichia coli O7:K1 (strain IAI39 / ExPEC)
12 reactions and 9 genes.
The model assigns no subsystems; reactions are grouped by the KEGG pathway of their KEGG reaction, so a group may be only a fragment of its pathway. Arrows are two-way because the pipeline did not curate directions.

- CoA + OPC4-3-ketoacyl-CoA ⇌ acetyl-CoA(4-) + jasmonoyl-CoA in the intracellular. R07899 (EC 2.3.1.16), encoded by ECIAI39_2494 or ECIAI39_3150 or MetaCyc_GJ8I_2568_MONOMER or MetaCyc_GJ8I_3272_MONOMER.
- H2O + jasmonoyl-CoA ⇌ H(+) + CoA + (+)-7-iso-jasmonate in the intracellular. R07902 (EC 3.1.2.20, 3.2.1.-), encoded by MetaCyc_GJ8I_230_MONOMER.
- CoA + OPC6-3-ketoacyl-CoA ⇌ acetyl-CoA(4-) + OPC4-CoA in the intracellular. R07895 (EC 2.3.1.16), encoded by ECIAI39_2494 or ECIAI39_3150 or MetaCyc_GJ8I_2568_MONOMER or MetaCyc_GJ8I_3272_MONOMER.
- CoA + OPC8-3-ketoacyl-CoA ⇌ acetyl-CoA(4-) + OPC6-CoA in the intracellular. R07891 (EC 2.3.1.16), encoded by ECIAI39_2494 or ECIAI39_3150 or MetaCyc_GJ8I_2568_MONOMER or MetaCyc_GJ8I_3272_MONOMER.
- alpha-linolenate + 1-acylglycerophosphocholine ⇌ a 1,2-diacyl-sn-glycero-3-phosphocholine + H2O in the intracellular. R07859 (EC 3.1.1.4), encoded by ECIAI39_3188.
- 2-acylglycerophosphocholine + alpha-linolenate ⇌ a 1,2-diacyl-sn-glycero-3-phosphocholine + H2O in the intracellular. R07860 (EC 3.1.1.32), encoded by ECIAI39_3188.
- H(+) + NADH(2-) + OPC4-3-ketoacyl-CoA ⇌ OPC4-3-hydroxyacyl-CoA + NAD(+) in the intracellular. R07898 (EC 1.1.1.211, 1.1.1.35), encoded by MetaCyc_GJ8I_2567_MONOMER or MetaCyc_GJ8I_3271_MONOMER.
- H2O + OPC4-trans-2-enoyl-CoA ⇌ OPC4-3-hydroxyacyl-CoA in the intracellular. R07897 (EC 4.2.1.17, 4.2.1.74), encoded by MetaCyc_GJ8I_4831_MONOMER.
- H(+) + NADH(2-) + OPC6-3-ketoacyl-CoA ⇌ OPC6-3-hydroxyacyl-CoA + NAD(+) in the intracellular. R07894 (EC 1.1.1.211, 1.1.1.35), encoded by MetaCyc_GJ8I_2567_MONOMER or MetaCyc_GJ8I_3271_MONOMER.
- H2O + OPC6-trans-2-enoyl-CoA ⇌ OPC6-3-hydroxyacyl-CoA in the intracellular. R07893 (EC 4.2.1.17, 4.2.1.74), encoded by MetaCyc_GJ8I_4831_MONOMER.
- H(+) + NADH(2-) + OPC8-3-ketoacyl-CoA ⇌ OPC8-3-hydroxyacyl-CoA + NAD(+) in the intracellular. R07890 (EC 1.1.1.211, 1.1.1.35), encoded by MetaCyc_GJ8I_2567_MONOMER or MetaCyc_GJ8I_3271_MONOMER.
- H2O + OPC8-trans-2-enoyl-CoA ⇌ OPC8-3-hydroxyacyl-CoA in the intracellular. R07889 (EC 4.2.1.17, 4.2.1.74), encoded by MetaCyc_GJ8I_4831_MONOMER.